AGORA2 Escherichia coli P0305260 2: Pentose and glucuronate interconversions
Organism: Escherichia coli P0305260 2
16 reactions and 15 genes.

1. arabinose-5-phosphate isomerase, EC 5.3.1.13
   D-ribulose 5-phosphate(2-) <-> D-Arabinose 5-phosphate  (cytosol)
   Genes: ECP03052602_RS18070

2. altronate hydrolase, EC 4.2.1.7
   D-Altronate -> 2-Dehydro-3-deoxy-D-gluconate + H2O  (cytosol)
   Genes: ECP03052602_RS17545

3. 2-dehydro-3-deoxygluconokinase, EC 2.7.1.178, 2.7.1.45
   2-Dehydro-3-deoxy-D-gluconate + ATP -> 2-Dehydro-3-deoxy-D-gluconate 6-phosphate + ADP + H+  (cytosol)
   Genes: ECP03052602_RS08920

4. L-arabinose isomerase, EC 5.3.1.4
   L-arabinose <-> L-Ribulose  (cytosol)
   Genes: ECP03052602_RS00775

5. glucuronate isomerase (D-glucuronate), EC 5.3.1.12
   D-glucuronate <-> D-Fructuronate  (cytosol)
   Genes: ECP03052602_RS17550

6. Mannonate oxidoreductase, EC 1.1.1.57
   D-Mannonate + NAD+ <-> D-Fructuronate + H+ + NADH  (cytosol)
   Genes: ECP03052602_RS09195 or ECP03052602_RS24090

7. glucuronate isomerase (D-galacturonate), EC 5.3.1.12
   D-Galacturonate <-> D-Tagaturonate  (cytosol)
   Genes: ECP03052602_RS17550

8. tagaturonate reductase, EC 1.1.1.58
   D-Altronate + NAD+ <-> H+ + NADH + D-Tagaturonate  (cytosol)
   Genes: ECP03052602_RS09075

9. 3-keto-L-gulonate 6-phosphate decarboxylase, EC 4.1.1.85
   3-keto-L-gulonate-6-phosphate + H+ -> CO2 + L-Xylulose 5-phosphate  (cytosol)
   Genes: ECP03052602_RS23490

10. L-ribulose-5-phosphate 3-epimerase, EC 5.1.3.22, 5.-.-.-
   L-Ribulose 5-phosphate <-> L-Xylulose 5-phosphate  (cytosol)
   Genes: 1125645.3.3730_38.peg

11. D-mannonate hydrolyase, EC 4.2.1.8
   D-Mannonate -> 2-Dehydro-3-deoxy-D-gluconate + H2O  (cytosol)
   Genes: ECP03052602_RS24085

12. L-ribulose-phosphate 4-epimerase, EC 5.1.3.4
   L-Ribulose 5-phosphate <-> D-xylulose 5-phosphate(2-)  (cytosol)
   Genes: ECP03052602_RS00770

13. Rhamnulokinase, EC 2.7.1.5
   ATP + L-xylulose <-> ADP + H+ + L-Xylulose 1-phosphate  (cytosol)
   Genes: ECP03052602_RS21875

14. xylose isomerase, EC 5.3.1.5
   aldehydo-D-xylose <-> D-xylulose  (cytosol)
   Genes: ECP03052602_RS19920

15. 3-Dehydro-L-gulonate:NAD+ 2-oxidoreductase, EC 1.1.1.130
   3-dehydro-L-gulonate + NADP+ <-> (4R,5S)-4,5,6-trihydroxy-2,3-dioxohexanoate + H+ + NADPH  (cytosol)
   Genes: ECP03052602_RS19975

16. 2,3 dioxo-L-gulonate reductase, EC 1.1.1.-
   (4R,5S)-4,5,6-trihydroxy-2,3-dioxohexanoate + H+ + NADH -> 3-dehydro-L-gulonate + NAD+  (cytosol)
   Genes: ECP03052602_RS19975